AGORA2 Escherichia coli EC1738: Sulfur metabolism
Organism: Escherichia coli EC1738
12 reactions and 21 genes.

reaction | equation | compartment | EC | gene rule | PMID
ACOASL: S-Alkyl-L-cysteine S-oxide alkyl-sulfenate-lyase | S-Alkyl-L-cysteine S-oxide ⇌ 2-aminoacrylic acid + Alkyl sulfenate | cytosol | - | ECEC1738_RS06680 or WP_001302355.1 | -
H2O2OR: thiol-containing-reductant:hydroperoxide oxidoreductase | 2 Aryl thiol + Hydroperoxide ⇌ H2O + alcohol + Oxidized thiol-containing reductant (R-S-S-R) | cytosol | - | WP_000152320.1 or WP_001068682.1 | -
MPTGPH: S-Methyl-3-phospho-1-thio-D-glycerate phosphohydrolase | H2O + S-Methyl-3-phospho-1-thio-D-glycerate ⇌ H+ + S-Methyl-1-thio-D-glycerate + phosphate | cytosol | - | WP_000032691.1 or ECEC1738_RS04965 | -
SACALDACT: Sulfoacetaldehyde acetyltransferase | phosphate + Sulfoacetaldehyde → Acetyl phosphate + H+ + Sulfite | cytosol | 2.3.3.15 | ECEC1738_RS22050 or WP_001285914.1 | -
SULRi: sulfite reductase (NADPH2) | 5 H+ + 3 NADPH + Sulfite → 3 H2O + Hydrogen sulfide + 3 NADP+ | cytosol | 1.8.1.2 | 1005535.3.3737_14.peg or 1005535.3.3738_15.peg | -
TSULST: Thiosulfate thiol sulfurtransferase | 2 Reduced glutathione + thiosulfate(2-) ⇌ Oxidized glutathione + Hydrogen sulfide + Sulfite | cytosol | - | WP_000144581.1 | -
THSFST: Thiosulfate Sulfurtransferase | hydrogen cyanide + thiosulfate(2-) ⇌ H+ + Sulfite + thiocyanate | cytosol | 2.8.1.1 | ECEC1738_RS04765 | -
SADT2: Sulfate adenyltransferase | ATP + GTP + H2O + sulfate → 5-adenylyl sulfate(2-) + GDP + phosphate + Diphosphate | cytosol | 2.7.7.4 | (ECEC1738_RS08320 or WP_000372111.1) and ECEC1738_RS08325 | -
TAUDO: Taurine dioxygenase | 2-Oxoglutarate + O2 + Taurine → Aminoacetaldehyde + CO2 + H+ + Sulfite + Succinate | cytosol | 1.14.11.17 | ECEC1738_RS21870 | -
TFMO2: FMN-dependent monooxygenase taurine | Reduced FMN + O2 + Taurine → Aminoacetaldehyde + FMN + H2O + H+ + Sulfite | cytosol | - | WP_000055981.1 or ECEC1738_RS19525 | -
PAAMOR: AMP,sulfite:thioredoxin-disulfide oxidoreductase(adenosine-5-phosphosulfate-forming) | H2O + Phosphoadenosine phosphosulfate + Reduced thioredoxin → AMP + 2 H+ + phosphate + Sulfite + Oxidized thioredoxin | cytosol | 1.8.4.10 | unknown gene and ECEC1738_RS08270 | -
TRDRr: Thioredoxin reductase (EC 1.8.1.9) | H+ + NADPH + Oxidized thioredoxin ⇌ NADP+ + Reduced thioredoxin | cytosol | 1.8.1.9 | WP_000537418.1 or ECEC1738_RS19750 | -

Genes: ECEC1738_RS06680, WP_001302355.1, WP_000152320.1, WP_001068682.1, WP_000032691.1, ECEC1738_RS04965, ECEC1738_RS08270, ECEC1738_RS22050, WP_001285914.1, ECEC1738_RS08320, WP_000372111.1, ECEC1738_RS08325, 1005535.3.3737_14.peg, 1005535.3.3738_15.peg, ECEC1738_RS21870, WP_000055981.1, ECEC1738_RS19525, ECEC1738_RS04765, WP_000537418.1, ECEC1738_RS19750, WP_000144581.1